One subsystem of Path2Models BMID000000141268, a genome-scale metabolic model of Methanosphaera stadtmanae (strain ATCC 43021 / DSM 3091 / JCM 11832 / MCB-3): 4 reactions and 6 genes.
The model assigns no subsystems; reactions are grouped by the KEGG pathway of their KEGG reaction, so a group may be only a fragment of its pathway. Arrows are two-way because the pipeline did not curate directions.

1. alpha-D-Glucose 1-phosphate 1,6-phosphomutase, EC 5.4.2.10, 5.4.2.2, 5.4.2.5, 5.4.2.6, 5.4.2.8
   alpha-D-glucose 6-phosphate(2-) <-> alpha-D-glucose 1-phosphate(2-)  (intracellular)
   Genes: glmM [Msp_0263]

2. UTP:alpha-D-glucose-1-phosphate uridylyltransferase, EC 2.7.7.9
   H(+) + diphosphate(3-) + UDP-D-glucose(2-) <-> H(+) + UTP (3-) + alpha-D-glucose 1-phosphate(2-)  (intracellular)
   Genes: galU [Msp_1101] or MetaCyc_GJEZ_1101_MONOMER

3. UDP-glucose:NAD+ 6-oxidoreductase, EC 1.1.1.22
   H2O + UDP-D-glucose(2-) + 2 NAD(+) <-> 3 H(+) + 2 NADH(2-) + UDP-alpha-D-glucuronate(3-)  (intracellular)
   Genes: MSP_RS01050 [Msp_0210] or MetaCyc_GJEZ_210_MONOMER

4. 1,4-(1,3;1,4)-beta-D-Glucan 4-glucanohydrolase, EC 3.2.1.4, 3.2.1.91
   H2O + Cellulose <-> cellobiose + Cellulose  (intracellular)
   Genes: MSP_RS02835 [Msp_0565]

Genes: glmM, galU, MetaCyc_GJEZ_1101_MONOMER, MSP_RS01050, MetaCyc_GJEZ_210_MONOMER, MSP_RS02835

Subsystem: Starch and sucrose metabolism